One subsystem of SRR9205933.asm1 (Gibbons-Lab/2021_microbiome_course_data), a genome-scale metabolic model of an organism or community that the file does not name: 10 reactions and 8 genes.
The model file names no subsystems; reactions are grouped by the subsystem or pathway that their identifiers have in BiGG, VMH, KEGG or MetaCyc, so a group may be only a fragment of its pathway.

- Aminoacetaldehyde C2H5NO + H2O + NAD+ → Glycine + 2 H+ + NADH in the cytosol. Aldehyde dehydrogenase  aminoacetaldehyde  NAD, no gene assigned.
- L-Arabinose + H+ + NADPH ⇌ L Arabinitol + NADP+ in the cytosol. Arabinose reductase (EC 1.1.1.2, 1.1.1.21), encoded by k141_16_10.
- D Galactarate → 5 Dehydro 4 deoxy D glucarate + H2O in the cytosol. Galactarate dehydratase (EC 4.2.1.42), encoded by k141_33_136.
- 5 Dehydro 4 deoxy D glucarate → 2 Hydroxy 3 oxopropanoate + Pyruvate in the cytosol. 5 dehydro 4 deoxyglucarate aldolase (EC 4.1.2.20), no gene assigned.
- (R)-Glycerate + NAD+ ⇌ 2 Hydroxy 3 oxopropanoate + H+ + NADH in the cytosol. 2 hydroxy 3 oxopropionate reductase  NAD (EC 1.1.1.60), no gene assigned.
- 2-Inosose + ATP → ADP + Dihydroxyacetone phosphate + 2 H+ + Malonate semialdehyde in the cytosol. Inositol catabolic reactions  lumped, encoded by k141_48_103 and k141_9_27.
- Alpha L Arabinan + 3 H2O → 3 L-Arabinose in the extracellular space. Alpha N arabinofuranosidase, encoded by k141_46_74.
- Dextrin + 2 H2O → 2 D-Glucose in the cytosol. Maltodextrin glucosidase  dextrin, encoded by k141_73_103.
- Beta D glucose 6 phosphate ⇌ Beta D Glucose 1 phosphate in the cytosol. B phosphoglucomutase (EC 5.4.2.6), encoded by k141_69_30.
- FADH2 [cytosol] + 2 H+ [extracellular space] + Menaquinone 7 [cytosol] → FAD [cytosol] + 2 H+ [cytosol] + Menaquinol 7 [cytosol]. Succinate dehydrogenase, encoded by k141_66_43.

Subsystem: Carbohydrates and related molecules